Lactobacillus sakei strain MFPB19 (Tjmoutinho/Lactobacillus): Anthocyanin biosynthesis
Organism: Latilactobacillus sakei
6 reactions and 1 gene.
The model file names no subsystems; reactions are grouped by the subsystem or pathway that their identifiers have in BiGG, VMH, KEGG or MetaCyc, so a group may be only a fragment of its pathway.

- 4-Coumaroyl-CoA + Pelargonin ⇌ CoA + Pelargonidin 3-O-beta-D-glucoside 5-O-(6-coumaroyl-beta-D-glucoside) in the cytosol. hydroxycinnamoyl-CoA:anthocyanidin 3,5-diglucoside 5-O-glucoside-6'''-O-hydroxycinnamoyltransferase (EC 2.3.1.153), encoded by 1599__SBML_DOTHSBML_DOT__peg_._1795.
- Caffeoyl-CoA + Cyanin ⇌ CoA + Cyanidin 3-glucoside 5-caffeoylglucoside in the cytosol. hydroxycinnamoyl-CoA:anthocyanidin 3,5-diglucoside 5-O-glucoside-6'''-O-hydroxycinnamoyltransferase (EC 2.3.1.153), encoded by 1599__SBML_DOTHSBML_DOT__peg_._1795.
- Caffeoyl-CoA + Delphin ⇌ CoA + Delphinidin 3-glucoside 5-caffoyl-glucoside in the cytosol. hydroxycinnamoyl-CoA:anthocyanidin 3,5-diglucoside 5-O-glucoside-6'''-O-hydroxycinnamoyltransferase (EC 2.3.1.153), encoded by 1599__SBML_DOTHSBML_DOT__peg_._1795.
- 4-Coumaroyl-CoA + Delphin ⇌ CoA + Delphinidin 3-O-beta-D-glucoside 5-O-(6-coumaroyl-beta-D-glucoside) in the cytosol. hydroxycinnamoyl-CoA:anthocyanidin 3,5-diglucoside 5-O-glucoside-6'''-O-hydroxycinnamoyltransferase (EC 2.3.1.153), encoded by 1599__SBML_DOTHSBML_DOT__peg_._1795.
- Caffeoyl-CoA + Pelargonin ⇌ CoA + Pelargonidin 3-glucoside 5-caffeoylglucoside in the cytosol. hydroxycinnamoyl-CoA:anthocyanidin 3,5-diglucoside 5-O-glucoside-6'''-O-hydroxycinnamoyltransferase (EC 2.3.1.153), encoded by 1599__SBML_DOTHSBML_DOT__peg_._1795.
- 4-Coumaroyl-CoA + Cyanin ⇌ CoA + Cyanidin 3-O-beta-D-glucoside 5-O-(6-coumaroyl-beta-D-glucoside) in the cytosol. hydroxycinnamoyl-CoA:anthocyanidin 3,5-diglucoside 5-O-glucoside-6'''-O-hydroxycinnamoyltransferase (EC 2.3.1.153), encoded by 1599__SBML_DOTHSBML_DOT__peg_._1795.